2807625.3 (emmamglass/PATHGENN): Cysteine and methionine metabolism
Organism: Staphylococcus sp. SM3655
24 reactions and 26 genes.
The model file names no subsystems; reactions are grouped by the subsystem or pathway that their identifiers have in BiGG, VMH, KEGG or MetaCyc, so a group may be only a fragment of its pathway.
Gene identifiers with a prefix, such as saun:SAKOR_00355, appear to be sequence matches in KEGG and can belong to other species.

- L-Cystine + H2O <-> Thiocysteine + NH3 + Pyruvate in the cytosol. L-Cystine L-Cysteine-Lyase (Deaminating) (EC 4.4.1.1, 4.4.1.8), encoded by saun:SAKOR_00355 or fia:NA23_01565 or sac:SACOL0503.
- L-Homoserine + Succinyl-CoA -> CoA + O-Succinyl-L-homoserine in the cytosol. Homoserine O-Succinyltransferase (EC 2.3.1.46), encoded by sah:SaurJH1_0012.
- O-Succinyl-L-homoserine + H2O -> Succinate + 2-Oxobutyrate + NH3 + H+ in the cytosol. METBALT-RXN (EC 2.5.1.48, 4.3.1.-), encoded by saun:SAKOR_00356.
- L-Cysteine + O-Succinyl-L-homoserine -> (2R)-2-azaniumyl-4-{[(2R)-2-azaniumyl-2-carboxylatoethyl]sulfanyl}butanoate + Succinate + H+ in the cytosol. O-Succinylhomoserine (Thiol)-Lyase (EC 2.5.1.48, 4.2.99.9), encoded by saun:SAKOR_00356.
- H2O + (2R)-2-azaniumyl-4-{[(2R)-2-azaniumyl-2-carboxylatoethyl]sulfanyl}butanoate -> Homocysteine + NH3 + Pyruvate in the cytosol. Beta-cystathionase (EC 4.4.1.8), encoded by saun:SAKOR_00355 or fia:NA23_01565.
- 5-Methyltetrahydropteroyltri-L-glutamate + Homocysteine -> Tetrahydropteroyltri-L-glutamate + L-Methionine in the cytosol. 5-Methyltetrahydropteroyltriglutamate---Homocysteine S-Methyltransferase (EC 2.1.1.14), encoded by sau:SA0344.
- 5-Methyltetrahydrofolate + Homocysteine <-> L-Methionine + Tetrahydrofolate in the cytosol. 5-Methyltetrahydrofolate:L-homocysteine S-methyltransferase (EC 2.1.1.13), encoded by sagr:SAIL_20510 or daa:AKL17_2636.
- H2O + ATP + L-Methionine -> Phosphate + PPi + S-Adenosyl-L-methionine + H+ in the cytosol. Methionine Adenosyltransferase (EC 2.5.1.6), encoded by sam:MW1728.
- DNA cytosine + S-Adenosyl-L-methionine <-> DNA 5-methylcytosine + S-Adenosyl-homocysteine + H+ in the cytosol. DNA (cytosine-5-)-methyltransferase (EC 2.1.1.37), encoded by ank:AnaeK_3948.
- H2O + S-Adenosyl-homocysteine <-> S-Ribosylhomocysteine + Adenine in the cytosol. S-Adenosyl-L-homocysteine homocysteinylribohydrolase (EC 3.2.2.9), encoded by sau:SA1427.
- 5-Methylthioadenosine + H2O <-> 5-Methylthio-D-ribose + Adenine in the cytosol. 5'-methylthioadenosine nucleosidase (EC 3.2.2.16, 3.2.2.9), encoded by sau:SA1427.
- S-Ribosylhomocysteine -> N-(3-Oxododecanoyl)homoserine lactone + Homocysteine in the cytosol. S-(5-deoxy-D-ribos-5-yl)-L-homocysteine homocysteine-lyase[(4S)-4,5-dihydroxypentan-2,3-dione-forming] (EC 4.4.1.21), encoded by sau:SA1936.
- 4-methylthio 2-oxobutyrate + L-Glutamate <-> 2-Oxoglutarate + L-Methionine in the cytosol. 2-keto-4-methylthiobutyrate transamination (EC 2.6.1.5, 2.6.1.57), encoded by sax:USA300HOU_2555 or mdv:C5Q96_00430.
- L-Cysteate + 2-Oxoglutarate <-> 3-Sulfopyruvate + L-Glutamate in the cytosol. L-Cysteate:2-oxoglutarate aminotransferase (EC 2.6.1.1), encoded by tphg:FUT81_09625.
- 3-Sulfinoalanine + 2-Oxoglutarate <-> 3-Sulfinopyruvate + L-Glutamate in the cytosol. 3-Sulfino-L-Alanine:2-Oxoglutarate Aminotransferase (EC 2.6.1.1), encoded by tphg:FUT81_09625.
- L-Glutamate + Mercaptopyruvate <-> 2-Oxoglutarate + L-Cysteine in the cytosol. CGT (EC 2.6.1.1, 2.6.1.3), encoded by tphg:FUT81_09625.
- O-Acetyl-L-homoserine + L-Cysteine -> Acetate + H+ + Cystathionine in the cytosol. O-Acetyl-L-Homoserine Succinate-Lyase (Adding Cysteine) (EC 2.5.1.48), encoded by saun:SAKOR_00356.
- H2O + L-Cysteine -> H2S + NH3 + Pyruvate + H+ in the cytosol. L-Cysteine Hydrogen-Sulfide-Lyase (Deaminating; Pyruvate-Forming) (EC 4.1.99.1, 4.4.1.1, 4.4.1.28), encoded by saun:SAKOR_00355 or fia:NA23_01565 or sac:SACOL0503.
- H2S + O-Acetyl-L-serine -> Acetate + L-Cysteine in the cytosol. Cysteine Synthase (EC 2.5.1.47, 2.5.1.65), encoded by sesp:BN6_39490 or carc:NY10_1407 or sau:SA0471.
- H2O + L-Methionine + trdox <-> L-Methionine S-oxide + trdrd in the cytosol. L-methionine:oxidized-thioredoxin S-oxidoreductase (EC 1.8.4.13, 1.8.4.14), encoded by sac:SACOL1768.
- Acetyl-CoA + L-Homoserine -> CoA + O-Acetyl-L-homoserine in the cytosol. Acetyl-CoA:L-homoserine O-acetyltransferase (EC 2.3.1.31), encoded by sah:SaurJH1_0012.
- Acetyl-CoA + L-Serine <-> CoA + O-Acetyl-L-serine in the cytosol. Serine Acetyltransferase (EC 2.3.1.30), encoded by mem:Memar_0453 or cnr:EB819_08515 or sah:SaurJH1_0565.
- L-Serine <-> Dehydroalanine + H2O in the cytosol. L-Serine hydro-lyase (deaminating) (EC 4.3.1.17), encoded by sau:SA2319 or sau:SA2318.
- 3-Mercaptolactate + NAD <-> Mercaptopyruvate + NADH + H+ in the cytosol. 3-Mercaptolactate:NAD+ oxidoreductase (EC 1.1.1.27), encoded by sau:SA0232 or sam:MW2521.

Genes: saun:SAKOR_00356, saun:SAKOR_00355, fia:NA23_01565, sac:SACOL0503, sah:SaurJH1_0012, sesp:BN6_39490, carc:NY10_1407, sau:SA0471, ank:AnaeK_3948, mem:Memar_0453, cnr:EB819_08515, sah:SaurJH1_0565, sau:SA1427, sau:SA0344, sau:SA2319, sau:SA2318, sagr:SAIL_20510, daa:AKL17_2636, sam:MW1728, sax:USA300HOU_2555, mdv:C5Q96_00430, sau:SA0232, sam:MW2521, sac:SACOL1768, tphg:FUT81_09625, sau:SA1936